iHsaEC21 (MSBIDynamics/HMPV-Host-VBOF): lipoxin biosynthesis
Organism: an organism or community that the file does not name
5 reactions and 2 genes.
The model file names no subsystems; reactions are grouped by the subsystem or pathway that their identifiers have in BiGG, VMH, KEGG or MetaCyc, so a group may be only a fragment of its pathway.

1. RXN66-490 (RXN66_45_490)
   a reduced unknown electron carrier + (15S)-HPETE <=> an oxidized unknown electron carrier + (15S)-hydroxyarachidonate + H2O  (CCO-CYTOSOL)
   Genes: ALOX15

2. RXN-20578 (RXN_45_20578), EC 1.13.11.34
   (15S)-hydroxyarachidonate + oxygen <=> (5S,6E,8Z,11Z,13E,15S)-5-hydroperoxy-15-hydroxyicosa-6,8,11,13-tetraenoate  (CCO-CYTOSOL)
   Genes: ALOX5

3. RXN-20579 (RXN_45_20579), EC 1.13.11.34
   (5S,6E,8Z,11Z,13E,15S)-5-hydroperoxy-15-hydroxyicosa-6,8,11,13-tetraenoate <=> (7E,9E,11Z,13E,15S)-(5S,6S)-5,6-epoxyicosa-15-hydroxy-7,9,11,13-tetraenoate + H2O  (CCO-CYTOSOL)
   Genes: ALOX5

4. RXN66-491 (RXN66_45_491)
   (7E,9E,11Z,13E,15S)-(5S,6S)-5,6-epoxyicosa-15-hydroxy-7,9,11,13-tetraenoate + H2O <=> lipoxin A4  (CCO-CYTOSOL)
   Genes: ALOX5

5. RXN66-493 (RXN66_45_493)
   (7E,9E,11Z,13E,15S)-(5S,6S)-5,6-epoxyicosa-15-hydroxy-7,9,11,13-tetraenoate + H2O <=> lipoxin B4  (CCO-CYTOSOL)
   Genes: ALOX5